One subsystem of Nostoc-punctiforme (paromita98/RECONSTRUCTION-OF-GENOME-SCALE-METABOLIC-MODEL), a genome-scale metabolic model of Nostoc punctiforme: 21 reactions and 1 gene.

1. Acetyl-CoA:acetyl-CoA C-acetyltransferase, EC 2.3.1.16, 2.3.1.9
   2 Acetyl-CoA <=> CoA + Acetoacetyl-CoA  (cytosol)

2. (S)-3-Hydroxybutanoyl-CoA:NAD+ oxidoreductase, EC 1.1.1.35
   NAD + (S)-3-Hydroxybutyryl-CoA <=> H+ + NADH + Acetoacetyl-CoA  (cytosol)
   Genes: NC_010628_1_4313348_4312551

3. butanoyl-CoA:acetyl-CoA C-butanoyltransferase, EC 2.3.1.16
   Acetyl-CoA + Butyryl-CoA <=> CoA + 3-Oxohexanoyl-CoA  (cytosol)

4. (S)-Hydroxyhexanoyl-CoA:NAD+ oxidoreductase, EC 1.1.1.35
   NAD + (S)-Hydroxyhexanoyl-CoA <=> H+ + NADH + 3-Oxohexanoyl-CoA  (cytosol)
   Genes: NC_010628_1_4313348_4312551

5. (S)-3-Hydroxyhexadecanoyl-CoA:NAD+ oxidoreductase, EC 1.1.1.35
   NAD + (S)-3-Hydroxyhexadecanoyl-CoA <=> H+ + NADH + 3-Oxopalmitoyl-CoA  (cytosol)
   Genes: NC_010628_1_4313348_4312551

6. (S)-3-Hydroxydodecanoyl-CoA:NAD+ oxidoreductase, EC 1.1.1.35
   NAD + (S)-3-Hydroxydodecanoyl-CoA <=> H+ + NADH + 3-Oxododecanoyl-CoA  (cytosol)
   Genes: NC_010628_1_4313348_4312551

7. (S)-Hydroxydecanoyl-CoA:NAD+ oxidoreductase, EC 1.1.1.35
   NAD + (S)-Hydroxydecanoyl-CoA <=> H+ + NADH + 3-Oxodecanoyl-CoA  (cytosol)
   Genes: NC_010628_1_4313348_4312551

8. (S)-Hydroxyoctanoyl-CoA:NAD+ oxidoreductase, EC 1.1.1.35
   NAD + (S)-Hydroxyoctanoyl-CoA <=> H+ + NADH + 3-Oxooctanoyl-CoA  (cytosol)
   Genes: NC_010628_1_4313348_4312551

9. 3alpha,7alpha,24-trihydroxy-5beta-cholestanoyl-CoA:NAD+ oxidoreductase, EC 1.1.1.35
   NAD + 3alpha,7alpha,24-Trihydroxy-5beta-cholestanoyl-CoA <=> H+ + NADH + 3alpha,7alpha-Dihydroxy-5beta-24-oxocholestanoyl-CoA  (cytosol)
   Genes: NC_010628_1_4313348_4312551

10. 3alpha,7alpha,12alpha,24-tetrahydroxy-5beta-cholestanoyl-CoA:NAD+ oxidoreductase, EC 1.1.1.35
   NAD + 3alpha,7alpha,12alpha,24-Tetrahydroxy-5beta-cholestanoyl-CoA <=> H+ + NADH + 3alpha,7alpha,12alpha-Trihydroxy-5beta-24-oxocholestanoyl-CoA  (cytosol)
   Genes: NC_010628_1_4313348_4312551

11. 3alpha,7alpha,12alpha,24-tetrahydroxy-5beta-cholestanoyl-CoA:NAD+ oxidoreductase, EC 1.1.1.35
   NAD + (24R,25R)-3alpha,7alpha,12alpha,24-Tetrahydroxy-5beta-cholestan-26- oyl-CoA <=> H+ + NADH + 3alpha,7alpha,12alpha-Trihydroxy-5beta-24-oxocholestanoyl-CoA  (cytosol)
   Genes: NC_010628_1_4313348_4312551

12. (3S)-3-Hydroxyacyl-CoA:NAD+ oxidoreductase, EC 1.1.1.35
   NAD + (Hydroxymethylphenyl)succinyl-CoA <=> H+ + NADH + Benzoylsuccinyl-CoA  (cytosol)
   Genes: NC_010628_1_4313348_4312551

13. (S)-3-hydroxyacyl-CoA:NAD+ oxidoreductase, EC 1.1.1.35
   H+ + NADH + 3-Oxoadipyl-CoA => NAD + (3S)-3-Hydroxyadipyl-CoA  (cytosol)
   Genes: NC_010628_1_4313348_4312551

14. (3S)-3-Hydroxyacyl-CoA:NAD+ oxidoreductase, EC 1.1.1.35
   NAD + (S)-3-Hydroxyacyl-CoA <=> H+ + NADH + 3-Oxoacyl-CoA  (cytosol)
   Genes: NC_010628_1_4313348_4312551

15. (S)-3-Hydroxytetradecanoyl-CoA:NAD+ oxidoreductase, EC 1.1.1.35
   H+ + NADH + 3-Oxotetradecanoyl-CoA => NAD + (S)-3-Hydroxytetradecanoyl-CoA  (cytosol)
   Genes: NC_010628_1_4313348_4312551

16. rxn07680, EC 1.1.1.35
   NAD + 3-Hydroxy-OPC8-CoA <=> H+ + NADH + 3-Oxo-OPC8-CoA  (cytosol)
   Genes: NC_010628_1_4313348_4312551

17. rxn07684, EC 1.1.1.35
   NAD + 3-Hydroxy-OPC6-CoA <=> H+ + NADH + 3-Oxo-OPC6-CoA  (cytosol)
   Genes: NC_010628_1_4313348_4312551

18. rxn07688, EC 1.1.1.35
   NAD + 3-Hydroxy-OPC4-CoA <=> H+ + NADH + 3-Oxo-OPC4-CoA  (cytosol)
   Genes: NC_010628_1_4313348_4312551

19. 3-hydroxy-5-methylhex-4-enoyl-CoA:NAD+ oxidoreductase, EC 1.1.1.35
   NAD + 3-Hydroxy-5-methylhex-4-enoyl-CoA <=> H+ + NADH + 5-Methyl-3-oxo-4-hexenoyl-CoA  (cytosol)
   Genes: NC_010628_1_4313348_4312551

20. 3-hydroxyacyl-CoA dehydrogenase (3-oxooctadecanoyl-CoA), EC 1.1.1.35
   NAD + (S)-3-Hydroxyoctadecanoyl-CoA => H+ + NADH + 3-Oxostearoyl-CoA  (cytosol)
   Genes: NC_010628_1_4313348_4312551

21. 3-Hydroxy-2-methylpropanoate:NAD+ oxidoreductase, EC 1.1.1.35
   NAD + (2R)-3-hydroxy-2-methylpropanoate <=> H+ + NADH + (2S)-2-methyl-3-oxopropanoate  (cytosol)
   Genes: NC_010628_1_4313348_4312551

Subsystem: methyl tert-butyl ether degradation